Biosynthesis of secondary metabolites - Paramisgurnus dabryanus (large-scale loach) (part 3 of 3)
KEGG pathway pdab01110
Organism: Paramisgurnus dabryanus (large-scale loach) (Eukaryotes > Animals > Fishes > Cypriniformes)
Derived from the reference map by orthology, which does not show that the pathway is active here.

## Further reactions
Glutaryl-CoA <=> Crotonoyl-CoA. Glutaryl-CoA + Electron-transferring flavoprotein <=> Crotonoyl-CoA + Reduced electron-transferring flavoprotein + CO2 (R02488, EC 1.3.8.6). Catalysed by glutaryl-CoA dehydrogenase: gcdha (135783127).
L-2-Aminoadipate 6-semialdehyde <=> N6-(L-1,3-Dicarboxypropyl)-L-lysine. N6-(L-1,3-Dicarboxypropyl)-L-lysine + NAD+ + H2O <=> L-Glutamate + L-2-Aminoadipate 6-semialdehyde + NADH + H+ (R02313, EC 1.5.1.9). Catalysed by alpha-aminoadipic semialdehyde synthase: aass (135781504).
N6-(L-1,3-Dicarboxypropyl)-L-lysine <=> L-Lysine. N6-(L-1,3-Dicarboxypropyl)-L-lysine + NADP+ + H2O <=> L-Lysine + 2-Oxoglutarate + NADPH + H+ (R00716, EC 1.5.1.8). Catalysed by alpha-aminoadipic semialdehyde synthase: aass.
L-2-Aminoadipate <=> L-2-Aminoadipate 6-semialdehyde. L-2-Aminoadipate 6-semialdehyde + NAD+ + H2O <=> L-2-Aminoadipate + NADH + H+ (R03102, EC 1.2.1.31). Catalysed by aldehyde dehydrogenase family 7 member A1: aldh7a1.
L-2-Aminoadipate <=> L-2-Aminoadipate 6-semialdehyde. L-2-Aminoadipate 6-semialdehyde + NADP+ + H2O <=> L-2-Aminoadipate + NADPH + H+ (R03103, EC 1.2.1.31). Catalysed by aldehyde dehydrogenase family 7 member A1: aldh7a1.
S-Adenosyl-L-methionine <=> S-Adenosylmethioninamine. S-Adenosyl-L-methionine + H+ <=> S-Adenosylmethioninamine + CO2 (R00178, EC 4.1.1.50). Catalysed by S-adenosylmethionine decarboxylase: amd1 (135750001).
L-Arginine <=> Urea + L-Ornithine. L-Arginine + H2O <=> L-Ornithine + Urea (R00551, EC 3.5.3.1). Catalysed by arginase: arg1 (135734711), arg2 (135786874).
L-Arginine <=> L-Citrulline. 2 L-Arginine + 4 Oxygen + 3 NADPH + 3 H+ <=> 2 Nitric oxide + 2 L-Citrulline + 3 NADP+ + 4 H2O (R00557, EC 1.14.13.39). Catalysed by nitric-oxide synthase, brain: nos1 (135732680); nitric-oxide synthase, inducible: nos2a (135748700), nos2b (135770237).
Propanoyl-CoA <=> (S)-Methylmalonyl-CoA. ATP + Propanoyl-CoA + HCO3- <=> ADP + Orthophosphate + (S)-Methylmalonyl-CoA (R01859, EC 6.4.1.3). Catalysed by propionyl-CoA carboxylase alpha subunit: pcca (135770701); propionyl-CoA carboxylase beta subunit: pccb (135766844).
Isocitrate <=> 2-Oxoglutarate. Isocitrate + NAD+ <=> 2-Oxoglutarate + CO2 + NADH + H+ (R00709, EC 1.1.1.41). Catalysed by isocitrate dehydrogenase (NAD+): idh3b (135721717), idh3g (135775510), 135775672, idh3a (135781531).
Isocitrate <=> Oxalosuccinate. Isocitrate + NADP+ <=> Oxalosuccinate + NADPH + H+ (R01899, EC 1.1.1.42). Catalysed by isocitrate dehydrogenase: 135733248, idh2 (135769663), 135773508, idh1 (135782298).
Oxalosuccinate <=> 2-Oxoglutarate. Oxalosuccinate <=> 2-Oxoglutarate + CO2 (R00268, EC 1.1.1.42). Catalysed by isocitrate dehydrogenase: 135733248, idh2, 135773508, idh1.
(S)-Malate <=> Fumarate. (S)-Malate <=> Fumarate + H2O (R01082, EC 4.2.1.2). Catalysed by fumarate hydratase, class II: fh (135758030).
D-Glucose 1-phosphate <=> alpha-D-Glucose 6-phosphate (R00959, EC 5.4.2.2). Catalysed by phosphoglucomutase: 135750006, pgm1 (135789259); phosphoglucomutase / phosphopentomutase: pgm2 (135735906).
alpha-D-Glucose 6-phosphate <=> beta-D-Glucose 6-phosphate (R02739, EC 5.3.1.9). Catalysed by glucose-6-phosphate isomerase: gpib (135773832), gpia (135788025).
beta-D-Glucose 6-phosphate <=> D-Glucono-1,5-lactone 6-phosphate. beta-D-Glucose 6-phosphate + NADP+ <=> D-Glucono-1,5-lactone 6-phosphate + NADPH + H+ (R02736, EC 1.1.1.363, 1.1.1.49). Catalysed by glucose-6-phosphate 1-dehydrogenase: g6pd (135775829); hexose-6-phosphate dehydrogenase: h6pd (135770097).
D-Glucono-1,5-lactone 6-phosphate <=> 6-Phospho-D-gluconate. D-Glucono-1,5-lactone 6-phosphate + H2O <=> 6-Phospho-D-gluconate (R02035, EC 3.1.1.31). Catalysed by 6-phosphogluconolactonase: 135728101, pgls (135744885); hexose-6-phosphate dehydrogenase: h6pd.
6-Phospho-D-gluconate <=> D-Ribulose 5-phosphate. 6-Phospho-D-gluconate + NADP+ <=> D-Ribulose 5-phosphate + CO2 + NADPH + H+ (R01528, EC 1.1.1.44). Catalysed by 6-phosphogluconate dehydrogenase: pgd (135775410).
6-Phospho-D-gluconate <=> D-Ribulose 5-phosphate. 6-Phospho-D-gluconate + NAD+ <=> D-Ribulose 5-phosphate + CO2 + NADH + H+ (R10221, EC 1.1.1.343). Catalysed by 6-phosphogluconate dehydrogenase: pgd.
beta-D-Glucose 6-phosphate <=> D-Glucono-1,5-lactone 6-phosphate. beta-D-Glucose 6-phosphate + NAD+ <=> D-Glucono-1,5-lactone 6-phosphate + NADH + H+ (R10907, EC 1.1.1.363). Catalysed by glucose-6-phosphate 1-dehydrogenase: g6pd.
alpha-D-Glucose 6-phosphate <=> beta-D-Fructose 6-phosphate (R02740, EC 5.3.1.9). Catalysed by glucose-6-phosphate isomerase: gpib, gpia.
alpha-D-Glucose 6-phosphate <=> D-Fructose 6-phosphate (R13199, EC 5.3.1.9). Catalysed by glucose-6-phosphate isomerase: gpib, gpia.
D-Glucose 1-phosphate <=> D-Glucose 6-phosphate (R08639, EC 5.4.2.2). Catalysed by phosphoglucomutase: 135750006, pgm1.
D-Glucose 6-phosphate <=> D-Glucose. ATP + D-Glucose <=> ADP + D-Glucose 6-phosphate (R00299, EC 2.7.1.1, 2.7.1.2). Catalysed by hexokinase: hk2 (135732639), hkdc1 (135787104), hk1 (135787105); glucokinase: gck (135741428).
D-Glucono-1,5-lactone <=> D-Gluconic acid. D-Glucono-1,5-lactone + H2O <=> D-Gluconic acid (R01519, EC 3.1.1.17). Catalysed by gluconolactonase: rgn (135783114).
D-Glucose 6-phosphate <=> D-Glucose. D-Glucose 6-phosphate + H2O <=> D-Glucose + Orthophosphate (R00303, EC 3.1.3.9). Catalysed by glucose-6-phosphatase: g6pc1a.2 (135720557), g6pc1a.1 (135720558), g6pc3 (135734595), g6pc1b (135767480).
D-Glucose 6-phosphate <=> D-Fructose 6-phosphate (R00771, EC 5.3.1.9). Catalysed by glucose-6-phosphate isomerase: gpib, gpia.
1D-myo-Inositol 3-phosphate <=> myo-Inositol. 1D-myo-Inositol 3-phosphate + H2O <=> myo-Inositol + Orthophosphate (R01187, EC 3.1.3.25). Catalysed by myo-inositol-1(or 4)-monophosphatase: impa1 (135766880), impa2 (135785402).
Starch <=> D-Glucose 1-phosphate. Starch + Orthophosphate <=> Amylose + D-Glucose 1-phosphate (R02111, EC 2.4.1.1). Catalysed by glycogen phosphorylase: pygmb (135730749), pygma (135776427), pygl (135786763), pygb (135787441); glycogen debranching enzyme: 135740283, agla (135766713).
Starch <=> Maltose + Dextrin. Starch <=> Dextrin + Maltose (R02112, EC 3.2.1.1). Catalysed by alpha-amylase: amy2a (135766696), amy2al2 (135778119), amy2al1 (135778148).
Maltodextrin <=> Maltose. Maltodextrin + H2O <=> Maltose (R11262, EC 3.2.1.1). Catalysed by alpha-amylase: amy2a, amy2al2, amy2al1.
alpha,alpha-Trehalose <=> D-Glucose. alpha,alpha-Trehalose + H2O <=> 2 D-Glucose (R00010, EC 3.2.1.28). Catalysed by alpha,alpha-trehalase: 135729157, treh (135773293).
Succinate <=> Succinyl-CoA. GTP + Succinate + CoA <=> GDP + Orthophosphate + Succinyl-CoA (R00432, EC 6.2.1.4). Catalysed by succinyl-CoA synthetase alpha subunit: suclg1 (135746620); succinyl-CoA synthetase beta subunit: suclg2 (135719036), sucla2 (135783087).
Succinate <=> Succinyl-CoA. ITP + Succinate + CoA <=> IDP + Orthophosphate + Succinyl-CoA (R00727, EC 6.2.1.4). Catalysed by succinyl-CoA synthetase alpha subunit: suclg1; succinyl-CoA synthetase beta subunit: suclg2, sucla2.
Succinate <=> Fumarate. Quinone + Succinate <=> Hydroquinone + Fumarate (R02164, EC 1.3.5.1). Catalysed by succinate dehydrogenase (ubiquinone) flavoprotein subunit: sdha (135776303); succinate dehydrogenase (ubiquinone) iron-sulfur subunit: sdhb (135721017), 135775531; succinate dehydrogenase (ubiquinone) cytochrome b560 subunit: sdhc (135744166); succinate dehydrogenase (ubiquinone) membrane anchor subunit: sdhdb (135771141).
L-Threonine <=> 2-Oxobutanoate. L-Threonine <=> 2-Oxobutanoate + Ammonia (R00996, EC 4.3.1.19). Catalysed by threonine dehydratase: 135786538; L-serine/L-threonine ammonia-lyase: sdsl.
Fe-coproporphyrin III <=> Coproporphyrin III. Fe-coproporphyrin III + 2 H+ <=> Coproporphyrin III + Fe2+ (R11329, EC 4.99.1.9). Catalysed by protoporphyrin/coproporphyrin ferrochelatase: fech.
Aminofructose 6-phosphate <=> Iminoerythrose 4-phosphate. Aminofructose 6-phosphate + D-Ribose 5-phosphate <=> Iminoerythrose 4-phosphate + Sedoheptulose 7-phosphate (R06590, EC 2.2.1.1). Catalysed by transketolase: tkta, tktb.
Cadaverine <=> 5-Aminopentanal. Cadaverine + H2O + Oxygen <=> 5-Aminopentanal + Ammonia + Hydrogen peroxide (R06740, EC 1.4.3.21). Catalysed by primary-amine oxidase: aoc2.
AMP <=> ADP. ADP + H2O <=> AMP + Orthophosphate (R00122, EC 3.6.1.5). Catalysed by apyrase: entpd3, entpd1, entpd8.
AMP <=> ADP. ATP + AMP <=> 2 ADP (R00127, EC 2.7.4.3). Catalysed by adenylate kinase: ak4 (135717711), ak7b (135730793), ak8 (135732289), ak5 (135750674), ak1 (135774142), ak5l (135774304), ak2 (135782004); adenylate kinase: ak6 (135732366); adenylate/nucleoside-diphosphate kinase: ak9.
AMP <=> IMP. AMP + H2O <=> IMP + Ammonia (R00181, EC 3.5.4.6). Catalysed by AMP deaminase: ampd2a (135721077), ampd2b (135729396), ampd3a (135743720), ampd1 (135752053), ampd3b (135773658).
IMP <=> 1-(5'-Phosphoribosyl)-5-formamido-4-imidazolecarboxamide. IMP + H2O <=> 1-(5'-Phosphoribosyl)-5-formamido-4-imidazolecarboxamide (R01127, EC 3.5.4.10). Catalysed by phosphoribosylaminoimidazolecarboxamide formyltransferase / IMP cyclohydrolase: atic (135735677).
IMP <=> Xanthosine 5'-phosphate. IMP + NAD+ + H2O <=> Xanthosine 5'-phosphate + NADH + H+ (R01130, EC 1.1.1.205). Catalysed by IMP dehydrogenase: impdh2 (135729428), impdh1b (135749976), impdh1a (135773771).
Xanthosine 5'-phosphate <=> Xanthine. Xanthosine 5'-phosphate + Diphosphate <=> Xanthine + 5-Phospho-alpha-D-ribose 1-diphosphate (R02142, EC 2.4.2.8). Catalysed by hypoxanthine phosphoribosyltransferase: hprt1 (135755783), hprt1l (135781021).
Xanthosine 5'-phosphate <=> Xanthosine. Xanthosine 5'-phosphate + H2O <=> Xanthosine + Orthophosphate (R02719, EC 3.1.3.5). Catalysed by 5'-nucleotidase: 135734628, nt5c1bb (135745447), nt5c1ab (135778133), nt5c2l1 (135779659), nt5c1aa (135779943), 135781603, nt5c1ba (135786887), nt5c2a (135786979), 135787562; 5'-nucleotidase: nt5e (135750173).
Xanthosine <=> Xanthine. Xanthosine + Orthophosphate <=> Xanthine + alpha-D-Ribose 1-phosphate (R02297, EC 2.4.2.1). Catalysed by purine-nucleoside phosphorylase: pnp4a (135718939), pnp5b (135744326), pnp6 (135769621), 135773212, pnp5a (135783633), pnp4b (135788965).
AMP <=> ADP. Nucleoside triphosphate + AMP <=> NDP + ADP (R00333, EC 2.7.4.10). Catalysed by nucleoside-triphosphate--adenylate kinase: ak3 (135779590).
L-Asparagine <=> L-Aspartate. L-Asparagine + H2O <=> L-Aspartate + Ammonia (R00485, EC 3.5.1.1). Catalysed by L-asparaginase / beta-aspartyl-peptidase: asrgl1 (135786993), 135787095.
Sulfate <=> Adenylyl sulfate. ATP + Sulfate <=> Diphosphate + Adenylyl sulfate (R00529, EC 2.7.7.4). Catalysed by 3'-phosphoadenosine 5'-phosphosulfate synthase: papss2b (135720437), 135727231, papss2a (135737410), papss1 (135785797).
L-Asparagine <=> L-Aspartate. ATP + L-Aspartate + L-Glutamine + H2O <=> AMP + Diphosphate + L-Asparagine + L-Glutamate (R00578, EC 6.3.5.4). Catalysed by asparagine synthase (glutamine-hydrolysing): asns (135783261).
N-Acetylornithine <=> L-Ornithine. N-Acetylornithine + H2O <=> Acetate + L-Ornithine (R00669, EC 3.5.1.14). Catalysed by aminoacylase: 135741171.
(S)-Lactate <=> Pyruvate. (S)-Lactate + NAD+ <=> Pyruvate + NADH + H+ (R00703, EC 1.1.1.27). Catalysed by L-lactate dehydrogenase: ldhba (135749941), ldhbb (135768223), ldha (135781642).
Ethanol <=> Acetaldehyde. Ethanol + NADP+ <=> Acetaldehyde + NADPH + H+ (R00746, EC 1.1.1.2). Catalysed by alcohol dehydrogenase (NADP+): akr1a1b (135746184), akr1a1a (135748630).
Ethanol <=> Acetaldehyde. Ethanol + NAD+ <=> Acetaldehyde + NADH + H+ (R00754, EC 1.1.1.1). Catalysed by S-(hydroxymethyl)glutathione dehydrogenase / alcohol dehydrogenase: 135757881, adh5l (135757894), 135787224.
5-Phosphoribosylamine <=> 5-Phospho-alpha-D-ribose 1-diphosphate. 5-Phosphoribosylamine + Diphosphate + L-Glutamate <=> L-Glutamine + 5-Phospho-alpha-D-ribose 1-diphosphate + H2O (R01072, EC 2.4.2.14). Catalysed by amidophosphoribosyltransferase: ppat (135738875).
L-Leucine <=> 4-Methyl-2-oxopentanoate. L-Leucine + 2-Oxoglutarate <=> 4-Methyl-2-oxopentanoate + L-Glutamate (R01090, EC 2.6.1.42). Catalysed by branched-chain amino acid aminotransferase: bcat1, bcat2.
Butanoyl-CoA <=> Crotonoyl-CoA. Butanoyl-CoA + FAD <=> FADH2 + Crotonoyl-CoA (R01175, EC 1.3.3.6, 1.3.8.1, 1.3.8.7). Catalysed by acyl-CoA oxidase: acox3; butyryl-CoA dehydrogenase: acads (135744372); acyl-CoA dehydrogenase: acadm (135766865); short-chain 2-methylacyl-CoA dehydrogenase: acadsb (135758040).
alpha-D-Glucose <=> beta-D-Glucose (R01602, EC 5.1.3.3). Catalysed by aldose 1-epimerase: galm (135787370).
beta-D-Glucose <=> beta-D-Glucose 6-phosphate. ATP + beta-D-Glucose <=> ADP + beta-D-Glucose 6-phosphate (R01600, EC 2.7.1.1, 2.7.1.2). Catalysed by hexokinase: hk2, hkdc1, hk1; glucokinase: gck.
beta-D-Glucose <=> beta-D-Glucose 6-phosphate. beta-D-Glucose + ADP <=> beta-D-Glucose 6-phosphate + AMP (R09086, EC 2.7.1.147). Catalysed by ADP-dependent glucokinase: adpgk2 (135734728), adpgk (135768207).
alpha-D-Glucose <=> alpha-D-Glucose 6-phosphate. ATP + alpha-D-Glucose <=> ADP + alpha-D-Glucose 6-phosphate (R01786, EC 2.7.1.1, 2.7.1.2). Catalysed by hexokinase: hk2, hkdc1, hk1; glucokinase: gck.
(S)-3-Hydroxybutanoyl-CoA <=> Acetoacetyl-CoA. (S)-3-Hydroxybutanoyl-CoA + NAD+ <=> Acetoacetyl-CoA + NADH + H+ (R01975, EC 1.1.1.35). Catalysed by 3-hydroxyacyl-CoA dehydrogenase: hadh (135785805); enoyl-CoA hydratase / 3-hydroxyacyl-CoA dehydrogenase / 3,2-trans-enoyl-CoA isomerase: ehhadh (135731097).
2-Hexaprenyl-3-methyl-5-hydroxy-6-methoxy-1,4-benzoquinone <=> Ubiquinone-6. 2-Hexaprenyl-3-methyl-5-hydroxy-6-methoxy-1,4-benzoquinone + S-Adenosyl-L-methionine <=> Ubiquinone-6 + S-Adenosyl-L-homocysteine (R02175, EC 2.1.1.64). Catalysed by polyprenyldihydroxybenzoate methyltransferase / 3-demethylubiquinol 3-O-methyltransferase: coq3.
Bilirubin <=> Bilirubin beta-diglucuronide. 2 UDP-glucuronate + Bilirubin <=> 2 UDP + Bilirubin beta-diglucuronide (R02389, EC 2.4.1.17). Catalysed by glucuronosyltransferase: 135731064, 135731070, 135732705, 135732706, ugt5f1 (135739842), 135774161, 135781482, ugt5a5 (135781484).
Bilirubin beta-diglucuronide <=> D-Urobilinogen. Bilirubin beta-diglucuronide + 2 H2O + 3 Reduced acceptor <=> D-Urobilinogen + 2 D-Glucuronate + 3 Acceptor (R04979, EC 3.2.1.31). Catalysed by beta-glucuronidase: gusb (135732786).
Bilirubin <=> Biliverdin. Bilirubin + NAD+ <=> Biliverdin + NADH + H+ (R02391, EC 1.3.1.24). Catalysed by biliverdin reductase: blvra (135767117); biliverdin reductase / flavin reductase: blvrb (135773344).
Bilirubin <=> Biliverdin. Bilirubin + NADP+ <=> Biliverdin + NADPH + H+ (R02393, EC 1.3.1.24). Catalysed by biliverdin reductase: blvra; biliverdin reductase / flavin reductase: blvrb.
Prunasin <=> Mandelonitrile. Prunasin + H2O <=> Mandelonitrile + D-Glucose (R02558, EC 3.2.1.21). Catalysed by beta-glucosidase: gba3.
Long-chain acyl-CoA <=> Long-chain fatty acid. Long-chain acyl-CoA + H2O <=> Long-chain fatty acid + CoA (R09450, EC 3.1.2.2). Catalysed by acyl-coenzyme A thioesterase THEM4: them4 (135751820); acyl-coenzyme A thioesterase 7: acot7 (135729925).
Long-chain acyl-CoA <=> Long-chain alcohol. Long-chain acyl-CoA + 2 NADPH + 2 H+ <=> Long-chain alcohol + 2 NADP+ + CoA (R10104, EC 1.2.1.84). Catalysed by alcohol-forming fatty acyl-CoA reductase: 135745802, far1 (135781296).
Prunasin <=> Amygdalin. Prunasin + D-Glucose <=> Amygdalin + H2O (R02985, EC 3.2.1.21). Catalysed by beta-glucosidase: gba3.
(S)-3-Hydroxybutanoyl-CoA <=> Crotonoyl-CoA. (S)-3-Hydroxybutanoyl-CoA <=> Crotonoyl-CoA + H2O (R03026, EC 4.2.1.17). Catalysed by enoyl-CoA hydratase: echs1 (135787062); enoyl-CoA hydratase / 3-hydroxyacyl-CoA dehydrogenase / 3,2-trans-enoyl-CoA isomerase: ehhadh; enoyl-CoA hydratase / long-chain 3-hydroxyacyl-CoA dehydrogenase: hadhaa (135738388), hadhab (135778094).
(S)-2-Methylbutanoyl-CoA <=> 2-Methylbut-2-enoyl-CoA. (S)-2-Methylbutanoyl-CoA + Acceptor <=> 2-Methylbut-2-enoyl-CoA + Reduced acceptor (R03172, EC 1.3.8.1, 1.3.8.5, 1.3.8.7). Catalysed by butyryl-CoA dehydrogenase: acads; acyl-CoA dehydrogenase: acadm; short-chain 2-methylacyl-CoA dehydrogenase: acadsb.
Links (S)-2-Methylbutanoyl-CoA and CoA. (S)-2-Methylbutanoyl-CoA + Enzyme N6-(dihydrolipoyl)lysine <=> CoA + [Dihydrolipoyllysine-residue (2-methylpropanoyl)transferase] S-(2-methylbutanoyl)dihydrolipoyllysine (R03174, EC 2.3.1.168). Catalysed by 2-oxoisovalerate dehydrogenase E2 component (dihydrolipoyl transacylase): dbt (135727328).
Lathosterol <=> 5alpha-Cholest-8-en-3beta-ol (R03353, EC 5.3.3.5). Catalysed by cholestenol Delta-isomerase: ebp.
Calcidiol <=> Vitamin D3. Calcidiol + [Oxidized NADPH---hemoprotein reductase] + H2O <=> Vitamin D3 + [Reduced NADPH---hemoprotein reductase] + Oxygen (R03611, EC 1.14.14.24). Catalysed by vitamin D 25-hydroxylase: cyp2r1 (135749328).
5-Phosphoribosylamine <=> 5'-Phosphoribosylglycinamide. ATP + 5-Phosphoribosylamine + Glycine <=> ADP + Orthophosphate + 5'-Phosphoribosylglycinamide (R04144, EC 6.3.4.13). Catalysed by phosphoribosylamine--glycine ligase / phosphoribosylglycinamide formyltransferase / phosphoribosylformylglycinamidine cyclo-ligase: gart (135735633).
5'-Phosphoribosylglycinamide <=> 5'-Phosphoribosyl-N-formylglycinamide. 10-Formyltetrahydrofolate + 5'-Phosphoribosylglycinamide <=> Tetrahydrofolate + 5'-Phosphoribosyl-N-formylglycinamide (R04325, EC 2.1.2.2). Catalysed by phosphoribosylamine--glycine ligase / phosphoribosylglycinamide formyltransferase / phosphoribosylformylglycinamidine cyclo-ligase: gart.
5'-Phosphoribosyl-N-formylglycinamide <=> 2-(Formamido)-N1-(5'-phosphoribosyl)acetamidine. ATP + 5'-Phosphoribosyl-N-formylglycinamide + L-Glutamine + H2O <=> ADP + Orthophosphate + 2-(Formamido)-N1-(5'-phosphoribosyl)acetamidine + L-Glutamate (R04463, EC 6.3.5.3). Catalysed by phosphoribosylformylglycinamidine synthase: pfas (135738892).
2-(Formamido)-N1-(5'-phosphoribosyl)acetamidine <=> Aminoimidazole ribotide. ATP + 2-(Formamido)-N1-(5'-phosphoribosyl)acetamidine <=> ADP + Orthophosphate + Aminoimidazole ribotide (R04208, EC 6.3.3.1). Catalysed by phosphoribosylamine--glycine ligase / phosphoribosylglycinamide formyltransferase / phosphoribosylformylglycinamidine cyclo-ligase: gart.
1-(5-Phospho-D-ribosyl)-5-amino-4-imidazolecarboxylate <=> Aminoimidazole ribotide. 1-(5-Phospho-D-ribosyl)-5-amino-4-imidazolecarboxylate <=> Aminoimidazole ribotide + CO2 (R04209, EC 4.1.1.21). Catalysed by phosphoribosylaminoimidazole carboxylase / phosphoribosylaminoimidazole-succinocarboxamide synthase: paics (135738874), 135738879.
1-(5-Phospho-D-ribosyl)-5-amino-4-imidazolecarboxylate <=> 1-(5'-Phosphoribosyl)-5-amino-4-(N-succinocarboxamide)-imidazole. ATP + 1-(5-Phospho-D-ribosyl)-5-amino-4-imidazolecarboxylate + L-Aspartate <=> ADP + Orthophosphate + 1-(5'-Phosphoribosyl)-5-amino-4-(N-succinocarboxamide)-imidazole (R04591, EC 6.3.2.6). Catalysed by phosphoribosylaminoimidazole carboxylase / phosphoribosylaminoimidazole-succinocarboxamide synthase: paics, 135738879.
1-(5'-Phosphoribosyl)-5-amino-4-(N-succinocarboxamide)-imidazole <=> 1-(5'-Phosphoribosyl)-5-amino-4-imidazolecarboxamide. 1-(5'-Phosphoribosyl)-5-amino-4-(N-succinocarboxamide)-imidazole <=> Fumarate + 1-(5'-Phosphoribosyl)-5-amino-4-imidazolecarboxamide (R04559, EC 4.3.2.2). Catalysed by adenylosuccinate lyase: adsl (135768575).
1-(5'-Phosphoribosyl)-5-amino-4-imidazolecarboxamide <=> 1-(5'-Phosphoribosyl)-5-formamido-4-imidazolecarboxamide. 10-Formyltetrahydrofolate + 1-(5'-Phosphoribosyl)-5-amino-4-imidazolecarboxamide <=> Tetrahydrofolate + 1-(5'-Phosphoribosyl)-5-formamido-4-imidazolecarboxamide (R04560, EC 2.1.2.3). Catalysed by phosphoribosylaminoimidazolecarboxamide formyltransferase / IMP cyclohydrolase: atic.
(2S,3S)-3-Hydroxy-2-methylbutanoyl-CoA <=> 2-Methylacetoacetyl-CoA. (2S,3S)-3-Hydroxy-2-methylbutanoyl-CoA + NAD+ <=> 2-Methylacetoacetyl-CoA + NADH + H+ (R04203, EC 1.1.1.178, 1.1.1.35). Catalysed by 3-hydroxyacyl-CoA dehydrogenase: hadh; enoyl-CoA hydratase / 3-hydroxyacyl-CoA dehydrogenase / 3,2-trans-enoyl-CoA isomerase: ehhadh; 3-hydroxyacyl-CoA dehydrogenase / 3-hydroxy-2-methylbutyryl-CoA dehydrogenase: hsd17b10 (135775673).
(2S,3S)-3-Hydroxy-2-methylbutanoyl-CoA <=> 2-Methylbut-2-enoyl-CoA. (2S,3S)-3-Hydroxy-2-methylbutanoyl-CoA <=> 2-Methylbut-2-enoyl-CoA + H2O (R04204, EC 4.2.1.17). Catalysed by enoyl-CoA hydratase: echs1; enoyl-CoA hydratase / 3-hydroxyacyl-CoA dehydrogenase / 3,2-trans-enoyl-CoA isomerase: ehhadh; enoyl-CoA hydratase / long-chain 3-hydroxyacyl-CoA dehydrogenase: hadhaa, hadhab.
Lathosterol <=> 7-Dehydrocholesterol. Lathosterol + 2 Ferrocytochrome b5 + Oxygen + 2 H+ <=> 7-Dehydrocholesterol + 2 Ferricytochrome b5 + 2 H2O (R07215, EC 1.14.19.20). Catalysed by Delta7-sterol 5-desaturase: sc5d.
1,7-Dimethylxanthine <=> 1,7-Dimethyluric acid. 1,7-Dimethylxanthine + Oxygen + H2O <=> 1,7-Dimethyluric acid + Hydrogen peroxide (R07977, EC 1.17.3.2). Catalysed by xanthine dehydrogenase/oxidase: xdh (135778049).
alpha-D-Glucose <=> alpha-D-Glucose 6-phosphate. alpha-D-Glucose + ADP <=> alpha-D-Glucose 6-phosphate + AMP (R09085, EC 2.7.1.147). Catalysed by ADP-dependent glucokinase: adpgk2, adpgk.
Very-long-chain (3R)-3-hydroxyacyl-CoA <=> Very-long-chain 3-oxoacyl-CoA. Very-long-chain (3R)-3-hydroxyacyl-CoA + NADP+ <=> Very-long-chain 3-oxoacyl-CoA + NADPH + H+ (R10826, EC 1.1.1.330). Catalysed by 17beta-estradiol 17-dehydrogenase / very-long-chain 3-oxoacyl-CoA reductase: hsd20b2 (135748803), hsd17b12b (135778699), hsd17b12a (135781471).
Very-long-chain (3R)-3-hydroxyacyl-CoA <=> Very-long-chain trans-2,3-dehydroacyl-CoA. Very-long-chain (3R)-3-hydroxyacyl-CoA <=> Very-long-chain trans-2,3-dehydroacyl-CoA + H2O (R10827, EC 4.2.1.134). Catalysed by very-long-chain (3R)-3-hydroxyacyl-CoA dehydratase: hacd2 (135733439), hacd1 (135743915), hacd3 (135769574).
Very-long-chain trans-2,3-dehydroacyl-CoA <=> Very-long-chain acyl-CoA. Very-long-chain acyl-CoA + NADP+ <=> Very-long-chain trans-2,3-dehydroacyl-CoA + NADPH + H+ (R10828, EC 1.3.1.93). Catalysed by very-long-chain enoyl-CoA reductase: tecrl2a (135740273), tecra (135744799), tecrb (135752475), tecrl2b (135764234).
UDP-glucose <=> D-Glucose 1-phosphate. UDP-glucose + H2O <=> UMP + D-Glucose 1-phosphate (R00287, EC 3.6.1.9). Catalysed by ectonucleotide pyrophosphatase/phosphodiesterase family member 1/3: enpp1 (135750129), 135773772.
UDP-glucose <=> D-Glucose 1-phosphate. UTP + D-Glucose 1-phosphate <=> Diphosphate + UDP-glucose (R00289, EC 2.7.7.9). Catalysed by UTP--glucose-1-phosphate uridylyltransferase: ugp2b (135737395), ugp2a (135785787).
UDP-glucose <=> Amylose. UDP-glucose + Amylose <=> UDP + Amylose (R00292, EC 2.4.1.11). Catalysed by glycogen synthase: gys2 (135749940), gys1 (135770241); glycogenin: gyg1a (135766840), gyg1b (135785350).
D-Fructose <=> D-Fructose 6-phosphate. ATP + D-Fructose <=> ADP + D-Fructose 6-phosphate (R00760, EC 2.7.1.1). Catalysed by hexokinase: hk2, hkdc1, hk1.
Sucrose <=> D-Fructose. Sucrose + H2O <=> D-Fructose + D-Glucose (R00801, EC 3.2.1.20). Catalysed by maltase-glucoamylase: si (135739801); lysosomal alpha-glucosidase: gaa (135734036), gaa2 (135735733); neutral alpha-glucosidase C: ganc (135778174).
(S)-3-Methyl-2-oxopentanoic acid + Enzyme N6-(lipoyl)lysine <=> [Dihydrolipoyllysine-residue (2-methylpropanoyl)transferase] S-(2-methylbutanoyl)dihydrolipoyllysine + CO2 (R04225, EC 1.2.4.4). Catalysed by 2-oxoisovalerate dehydrogenase E1 component subunit alpha: bckdha (135773448); 2-oxoisovalerate dehydrogenase E1 component subunit beta: bckdhb (135728235).
Episterol + 2 Ferrocytochrome b5 + Oxygen + 2 H+ <=> 5,7,24(28)-Ergostatrienol + 2 Ferricytochrome b5 + 2 H2O (R07505). Catalysed by Delta7-sterol 5-desaturase: sc5d.
Enzyme N6-(dihydrolipoyl)lysine + NAD+ <=> Enzyme N6-(lipoyl)lysine + NADH + H+ (R07618, EC 1.8.1.4). Catalysed by dihydrolipoyl dehydrogenase: dld.

## Other genes on the map
135730176: dihydrolipoamide dehydrogenase-binding protein of pyruvate dehydrogenase complex [K13997]
pdhx (135788055): dihydrolipoamide dehydrogenase-binding protein of pyruvate dehydrogenase complex [K13997]
bpnt2 (135766355): Golgi-resident PAP phosphatase [K15759; EC 3.1.3.7]

## Modules complete in this genome
C10-C20 isoprenoid biosynthesis, non-plant eukaryotes (M00367)
C5 isoprenoid biosynthesis, mevalonate pathway (M00095)
